AGORA2 Staphylococcus aureus M0171, a genome-scale metabolic model of Staphylococcus aureus M0171: subsystems with one or two reactions

Polycyclic aromatic hydrocarbon degradation
- 1-Hydroxy-2-naphthoate + 2 H+ + NADH + O2 → 1,2-Naphthalenediol + CO2 + H2O + NAD+ in the cytosol. Salicylate hydroxylase (EC 1.14.13.1), encoded by B953_RS04995.
- H+ + NADH + O2 + Salicylic acid, o-Hydroxybenzoic acid → Catechol + CO2 + H2O + NAD+ in the cytosol. salicylate,NADH:oxygen oxidoreductase (1-hydroxylating, decarboxylating) (EC 1.14.13.1), encoded by B953_RS04995.

Benzoate degradation
- 2-Hydroxymuconate ⇌ 4-Oxalocrotonate in the cytosol. 4-oxalocrotonate tautomerase (EC 5.3.2.6), encoded by B953_RS13580.

Vitamin B6 metabolism
- H2O + O-Phospho-4-hydroxy-L-threonine → 4-Hydroxy-L-threonine + phosphate in the cytosol. 4-Hydroxy-L-threonine synthase (EC 4.2.3.1), encoded by B953_RS13420.
- Glyceraldehyde 3-phosphate + L-glutamine + D-ribulose 5-phosphate(2-) → L-glutamate + 3 H2O + H+ + phosphate + Pyridoxal 5-phosphate in the cytosol. Pyridoxine biosynthesis glutamine amidotransferase (EC 2.4.2.-), encoded by B953_RS09515 or B953_RS09510.

Aminobenzoate degradation
- 4-nitrophenyl phosphate(2-) + H2O → H+ + phosphate + 4-Hydroxynitrobenzene, p-Nitrophenol in the cytosol. 4-Nitrophenyl phosphate phosphohydrolase (EC 3.1.3.1, 3.1.3.2, 3.1.3.41), encoded by B953_RS06580.
- Benzamide + H2O → benzoate + Ammonium in the cytosol. Acylamide aminohydrolase (EC 3.5.1.4), encoded by B953_RS17225.

Methane metabolism
- formaldehyde + D-ribulose 5-phosphate(2-) ⇌ D-arabino-6-Phospho-hex-3-ulose in the cytosol. D-arabino-3-Hexulose 6-phosphate formaldehyde-lyase (EC 4.1.2.43), encoded by B953_RS09765.
- D-arabino-6-Phospho-hex-3-ulose ⇌ D-Fructose 6-phosphate in the cytosol. 6-phospho-3-hexuloisomerase (EC 5.3.1.27), encoded by B953_RS09770.

Oxidative phosphorylation
- 4 H+ [cytosol] + 0.5 O2 [cytosol] + Ubiquinol-8 [cytosol] → H2O [cytosol] + 4 H+ [extracellular space] + Ubiquinone-8 [cytosol]. Cytochrome Cbb3 oxidase (Ubiquinol) (EC 1.10.3.10), encoded by 1224920.3.1574_10.peg or 1224920.3.1575_9.peg or 1224920.3.1576_11.peg or 1224920.3.1577_12.peg.
- H2O + Diphosphate → H+ + 2 phosphate in the cytosol. Inorganic Diphosphatase (EC 3.6.1.1), encoded by B953_RS16795.

tRNA Charging
- L-Glutamyl-tRNA(Glu) + H+ + NADPH → L-Glutamate 1-semialdehyde + NADP+ + tRNA (Glu) in the cytosol. glutamyl-tRNA reductase (EC 1.2.1.70), encoded by B953_RS15365.
- ATP + L-glutamate + tRNA (Glu) → AMP + L-Glutamyl-tRNA(Glu) + Diphosphate in the cytosol. Glutamyl-tRNA synthetase (EC 6.1.1.17), encoded by B953_RS09555.

Miscellaneous
- CO2 + H2O ⇌ H+ + Bicarbonate in the cytosol. Carboxylic Acid Dissociation (EC 4.2.1.1), no gene assigned.

Selenoamino acid metabolism
- H2O + selenomethionine ⇌ 2-Oxobutanoate + Methaneselenol + Ammonium in the cytosol. Cystathionine Gamma-Lyase (EC 4.4.1.1), encoded by 1224920.3.990.peg.

Biosynthesis of siderophore group nonribosomal peptides
- H2O + Isochorismate → 2,3-Dihydro-2,3-dihydroxybenzoate + Pyruvate in the cytosol. isochorismatase (EC 3.3.2.1), encoded by B953_RS06670.

Nitrogen metabolism
- NADH + 2 Nitric oxide + 2 O2 → H+ + NAD+ + 2 Nitrate in the cytosol. nitric oxide dioxygenase (EC 1.14.12.17), encoded by 1224920.3.793_88.peg.
- NADPH + 2 Nitric oxide + 2 O2 → H+ + NADP+ + 2 Nitrate in the cytosol. nitric oxide dioxygenase (EC 1.14.12.17), encoded by 1224920.3.793_88.peg.

Lipoate metabolism
- ATP + Lipoate ⇌ lipoyl-AMP(1-) + Diphosphate in the cytosol. RE1944 (EC 2.3.1.65), encoded by B953_RS11925 or B953_RS08530.

Sulfur metabolism
- 5 H+ + 3 NADPH + Sulfite → 3 H2O + Hydrogen sulfide + 3 NADP+ in the cytosol. sulfite reductase (NADPH2) (EC 1.8.1.2), encoded by 1224920.3.478_15.peg.
- H+ + NADPH + Oxidized thioredoxin ⇌ NADP+ + Reduced thioredoxin in the cytosol. Thioredoxin reductase (EC 1.8.1.9), encoded by B953_RS05330 or B953_RS10720 or B953_RS14135.

Others
- H2O + Peptide-L-methionine + Oxidized thioredoxin ⇌ Peptide-L-methionine (R)-S-oxide + Reduced thioredoxin in the cytosol. Peptide-methionine thioredoxin-disulfide S-oxidoreductase, encoded by B953_RS13875.